KBase model GCF_000006965.1: Nicotinate and nicotinamide metabolism
Organism: Sinorhizobium meliloti 1021
14 reactions and 16 genes.
The model file names no subsystems; reactions are grouped by the subsystem or pathway that their identifiers have in BiGG, VMH, KEGG or MetaCyc, so a group may be only a fragment of its pathway.

reaction | equation | compartment | EC | gene rule | PMID
Nicotinamide ribonucleotide phosphohydrolase | H2O + Nicotinamide ribonucleotide => Phosphate + N-Ribosylnicotinamide | cytosol | 3.1.3.5 | SMc04018 | -
N-Ribosylnicotinamide:orthophosphate ribosyltransferase | Phosphate + N-Ribosylnicotinamide <=> H+ + Nicotinamide + Ribose 1-phosphate | cytosol | 2.4.2.1 | SMc04123 and SMc00850 | -
Nicotinamide amidohydrolase | H2O + Nicotinamide => NH3 + Niacin | cytosol | 3.5.1.19, 3.5.1.4 | SMc02275 | -
Nicotinate D-ribonucleoside:orthophosphate ribosyltransferase | Phosphate + Nicotinate D-ribonucleoside <=> H+ + Niacin + Ribose 1-phosphate | cytosol | 2.4.2.1 | SMc04123 and SMc00850 | -
Nicotinate D-ribonucleotide:diphosphate phosphoribosyltransferase | PPi + Nicotinate ribonucleotide <=> PRPP + Niacin | cytosol | 2.4.2.11 | SMc02276 | -
Nicotinate-nucleotide:pyrophosphate phosphoribosyltransferase (carboxylating) | H+ + PRPP + Quinolinate => CO2 + PPi + Nicotinate ribonucleotide | cytosol | 2.4.2.19 | SMc02598 | -
Nicotinate D-ribonucleotide phosphohydrolase | H2O + Nicotinate ribonucleotide => Phosphate + Nicotinate D-ribonucleoside | cytosol | 3.1.3.5 | SMc04018 | -
ATP:nicotinamide-nucleotide adenylyltransferase | ATP + Nicotinate ribonucleotide <=> PPi + Deamido-NAD | cytosol | 2.7.7.1, 2.7.7.18 | SMc03778 | -
Deamido-NAD+:L-glutamine amido-ligase (AMP-forming) | H2O + ATP + L-Glutamine + Deamido-NAD => NAD + PPi + AMP + L-Glutamate + 2 H+ | cytosol | 6.3.5.1 | SMc00161 | -
deamido-NAD+:ammonia ligase (AMP-forming) | ATP + NH3 + Deamido-NAD => NAD + PPi + AMP + 2 H+ | cytosol | 6.3.1.5, 6.3.5.1 | SMc00161 and SM_b20649 | -
NADPH:NAD+ oxidoreductase (B-specific) | NAD + NADPH <=> NADH + NADP | cytosol | 1.6.1.1, 1.6.1.2, 1.6.1.3 | SMc00300 or (SMc03939 and SMc03950) or SMc03938 | -
ATP:NAD+ 2'-phosphotransferase | ATP + NAD <=> NADP + ADP + H+ | cytosol | 2.7.1.23 | SMc01331 | -
L-aspartate:oxygen oxidoreductase | O2 + L-Aspartate => H2O2 + H+ + Iminoaspartate | cytosol | 1.4.3.16 | SMc02599 | -
glycerone phosphate:iminosuccinate alkyltransferase (cyclizing) | Glycerone-phosphate + Iminoaspartate => 2 H2O + Phosphate + Quinolinate | cytosol | 2.5.1.72 | SMc02601 | -

Genes: SMc02601, SMc04018, SMc00161, SMc02598, SMc02275, SMc03778, SMc04123, SMc00850, SMc00300, SMc03939, SMc03950, SMc03938, SMc02276, SMc01331, SMc02599, SM_b20649